Metabolic pathways - Bradyrhizobium barranii subsp. barranii (part 6 of 10)
KEGG pathway bban01100
Organism: Bradyrhizobium barranii subsp. barranii (Prokaryotes > Bacteria > Alphaproteobacteria > Bradyrhizobium)
Derived from the reference map by orthology, which does not show that the pathway is active here.

## C4-dicarboxylic acid cycle, phosphoenolpyruvate carboxykinase type (module M00170, partly present)
2) Oxaloacetate <=> L-Aspartate. L-Aspartate + 2-Oxoglutarate <=> Oxaloacetate + L-Glutamate (R00355, EC 2.6.1.1). Catalysed by aspartate aminotransferase: J4G43_008890, J4G43_041955.
3) L-Aspartate <=> Oxaloacetate. Reaction R00355 (J4G43_008890, J4G43_041955), as in step 2 of module M00170.
4) Oxaloacetate <=> Phosphoenolpyruvate. ATP + Oxaloacetate <=> ADP + Phosphoenolpyruvate + CO2 (R00341, EC 4.1.1.49). Catalysed by phosphoenolpyruvate carboxykinase (ATP): J4G43_048740.

## Denitrification, nitrate => nitrogen (module M00529, partly present)
1) Nitrate <=> Nitrite. Reaction R00798 (J4G43_016165, napA, J4G43_010190), as in step 1 of module M00531.
Alternative to step 1: Nitrate <=> Nitrite. 2 Ferrocytochrome + Nitrate <=> 2 Ferricytochrome + Nitrite + H2O (R03071, EC 1.9.6.1). Catalysed by nitrate reductase (cytochrome): napA.
2) Nitrite <=> Nitric oxide. Reaction R00783 or R00785. No gene is listed for this step.
3) Nitric oxide <=> Nitrous oxide. 2 Nitric oxide + 2 Ferrocytochrome c + 2 H+ <=> Nitrous oxide + 2 Ferricytochrome c + H2O (R00294, EC 1.7.2.5). Catalysed by nitric oxide reductase subunit C: J4G43_018590; nitric oxide reductase subunit B: J4G43_018595.
4) Nitrous oxide <=> Nitrogen. Reaction R02804. No gene is listed for this step.

## Isoleucine biosynthesis, pyruvate => 2-oxobutanoate (module M00535, partly present)
1) Pyruvate <=> (R)-2-Methylmalate. Reaction R07399. No gene is listed for this step.
2) (R)-2-Methylmalate <=> 2-Methylmaleate. (R)-2-Methylmalate <=> 2-Methylmaleate + H2O (R03896, EC 4.2.1.35). Catalysed by 3-isopropylmalate/(R)-2-methylmalate dehydratase large subunit: leuC, J4G43_003175, J4G43_034670; 3-isopropylmalate/(R)-2-methylmalate dehydratase small subunit: leuD, J4G43_034675.
3) 2-Methylmaleate <=> D-erythro-3-Methylmalate. 2-Methylmaleate + H2O <=> D-erythro-3-Methylmalate (R03898, EC 4.2.1.35). Catalysed by 3-isopropylmalate/(R)-2-methylmalate dehydratase large subunit: leuC, J4G43_003175, J4G43_034670; 3-isopropylmalate/(R)-2-methylmalate dehydratase small subunit: leuD, J4G43_034675.
4) D-erythro-3-Methylmalate <=> 2-Oxobutanoate. 2-Oxobutanoate + CO2 + NADH + H+ <=> D-erythro-3-Methylmalate + NAD+ (R00994, EC 1.1.1.85). Catalysed by 3-isopropylmalate dehydrogenase: leuB, J4G43_015805, J4G43_016040.

## Catechol ortho-cleavage, catechol => 3-oxoadipate (module M00568, partly present)
1) Catechol <=> cis,cis-Muconate. Catechol + Oxygen <=> cis,cis-Muconate (R00817, EC 1.13.11.1). Catalysed by catechol 1,2-dioxygenase: J4G43_051475.
2) cis,cis-Muconate <=> (S)-5-Oxo-2,5-dihydrofuran-2-acetate (R06989, EC 5.5.1.1). Catalysed by muconate cycloisomerase: J4G43_004225.
3) (S)-5-Oxo-2,5-dihydrofuran-2-acetate <=> 2-Oxo-2,3-dihydrofuran-5-acetate. Reaction R06990. No gene is listed for this step.
4) 2-Oxo-2,3-dihydrofuran-5-acetate <=> 3-Oxoadipate. 2-Oxo-2,3-dihydrofuran-5-acetate + H2O <=> 3-Oxoadipate (R02991, EC 3.1.1.24). Catalysed by 3-oxoadipate enol-lactonase: pcaD (J4G43_033985).

## Betaine degradation, bacteria, betaine => pyruvate (module M00975, partly present)
1) Betaine <=> N,N-Dimethylglycine. Reaction R13016. No gene is listed for this step.
2) N,N-Dimethylglycine <=> Sarcosine. Reaction R01564 or R01565 or R13028. No gene is listed for this step.
3) Sarcosine <=> Glycine. Sarcosine + H2O + Oxygen <=> Glycine + Formaldehyde + Hydrogen peroxide (R00610, EC 1.5.3.1). Catalysed by sarcosine oxidase: solA (J4G43_028270).
4) Glycine <=> L-Serine. Reaction R00945 (J4G43_030470), as in step 6 of module M00532.
5) L-Serine <=> Pyruvate. L-Serine <=> Pyruvate + Ammonia (R00220, EC 4.3.1.19). Catalysed by threonine dehydratase: J4G43_028585, J4G43_035330, J4G43_038650.

## Thiamine salvage pathway, HMP/HET => TMP (module M00899, partly present)
1) 5-(2-Hydroxyethyl)-4-methylthiazole <=> 4-Methyl-5-(2-phosphooxyethyl)thiazole. Reaction R04448. No gene is listed for this step.
2) New starting compound: 4-Amino-5-hydroxymethyl-2-methylpyrimidine <=> 4-Amino-2-methyl-5-(phosphooxymethyl)pyrimidine. ATP + 4-Amino-5-hydroxymethyl-2-methylpyrimidine <=> ADP + 4-Amino-2-methyl-5-(phosphooxymethyl)pyrimidine (R03471, EC 2.7.1.49). Catalysed by hydroxymethylpyrimidine/phosphomethylpyrimidine kinase: thiD.
3) 4-Amino-2-methyl-5-(phosphooxymethyl)pyrimidine <=> 4-Amino-5-hydroxymethyl-2-methylpyrimidine diphosphate. Reaction R04509 (thiD), as in step 7 of module M00895.
4) 4-Amino-5-hydroxymethyl-2-methylpyrimidine diphosphate + 4-Methyl-5-(2-phosphooxyethyl)thiazole <=> Thiamin monophosphate. 4-Amino-5-hydroxymethyl-2-methylpyrimidine diphosphate + 4-Methyl-5-(2-phosphooxyethyl)thiazole <=> Diphosphate + Thiamin monophosphate (R03223, EC 2.5.1.3). Catalysed by thiamine-phosphate pyrophosphorylase: J4G43_041010, J4G43_046220.

## Dimethylsulfoniopropionate (DMSP) degradation, demethylation pathway, DMSP => methanethiol (module M00990, partly present)
1) S,S-Dimethyl-beta-propiothetin <=> 3-(Methylthio)propanoate. Reaction R10333. No gene is listed for this step.
2) 3-(Methylthio)propanoate <=> 3-(Methylthio)propanoyl-CoA. ATP + 3-(Methylthio)propanoate + CoA <=> AMP + Diphosphate + 3-(Methylthio)propanoyl-CoA (R10820, EC 6.2.1.44). Catalysed by 3-(methylthio)propionyl---CoA ligase: J4G43_014475, J4G43_021330, J4G43_027175, J4G43_050640.
3) 3-(Methylthio)propanoyl-CoA <=> 3-(Methylthio)acryloyl-CoA. 3-(Methylthio)propanoyl-CoA + Acceptor <=> 3-(Methylthio)acryloyl-CoA + Reduced acceptor (R11130, EC 1.3.99.41). Catalysed by 3-(methylsulfanyl)propanoyl-CoA dehydrogenase: J4G43_014685, J4G43_048680.
4) 3-(Methylthio)acryloyl-CoA <=> Methanethiol + Acetaldehyde. 3-(Methylthio)acryloyl-CoA + 2 H2O <=> Acetaldehyde + Methanethiol + CoA + CO2 (R10936, EC 4.2.1.155). Catalysed by (methylthio)acryloyl-CoA hydratase: J4G43_047470.

## UDP-MurNAc biosynthesis, anhMurNAc => UDP-MurNAc (module M00996, partly present)
1) 1,6-Anhydro-N-acetyl-beta-muramate <=> N-Acetylmuramic acid 6-phosphate. ATP + 1,6-Anhydro-N-acetyl-beta-muramate + H2O <=> ADP + N-Acetylmuramic acid 6-phosphate (R12755, EC 2.7.1.170). Catalysed by anhydro-N-acetylmuramic acid kinase: J4G43_024875.
2) N-Acetylmuramic acid 6-phosphate <=> N-Acetylmuramate. Reaction R11785. No gene is listed for this step.
3) N-Acetylmuramate <=> N-Acetylmuramic acid alpha-1-phosphate. N-Acetylmuramate + ATP <=> N-Acetylmuramic acid alpha-1-phosphate + ADP (R11024, EC 2.7.1.221). Catalysed by N-acetylmuramate 1-kinase: tsaE (J4G43_000430).
4) N-Acetylmuramic acid alpha-1-phosphate <=> UDP-N-acetylmuramate. N-Acetylmuramic acid alpha-1-phosphate + UTP <=> UDP-N-acetylmuramate + Diphosphate (R11025, EC 2.7.7.99). Catalysed by N-acetyl-alpha-D-muramate 1-phosphate uridylyltransferase: J4G43_000440.

## C10-C20 isoprenoid biosynthesis, bacteria (module M00364, partly present)
1) Dimethylallyl diphosphate + Isopentenyl diphosphate <=> Geranyl diphosphate. Dimethylallyl diphosphate + Isopentenyl diphosphate <=> Diphosphate + Geranyl diphosphate (R01658, EC 2.5.1.1). Catalysed by farnesyl diphosphate synthase: J4G43_043145, J4G43_051365.
2) Geranyl diphosphate + Isopentenyl diphosphate <=> trans,trans-Farnesyl diphosphate. Geranyl diphosphate + Isopentenyl diphosphate <=> Diphosphate + trans,trans-Farnesyl diphosphate (R02003, EC 2.5.1.10). Catalysed by farnesyl diphosphate synthase: J4G43_043145, J4G43_051365.
3) trans,trans-Farnesyl diphosphate + Isopentenyl diphosphate <=> Geranylgeranyl diphosphate. Reaction R02061. No gene is listed for this step.

## Methionine degradation (module M00035, partly present)
1) L-Methionine <=> S-Adenosyl-L-methionine. Orthophosphate + Diphosphate + S-Adenosyl-L-methionine <=> ATP + L-Methionine + H2O (R00177, EC 2.5.1.6). Catalysed by S-adenosylmethionine synthetase: metK (J4G43_035595).
2) S-Adenosyl-L-methionine <=> S-Adenosyl-L-homocysteine. Reaction R04858. No gene is listed for this step.
3) S-Adenosyl-L-homocysteine <=> L-Homocysteine. S-Adenosyl-L-homocysteine + H2O <=> Adenosine + L-Homocysteine (R00192, EC 3.13.2.1). Catalysed by adenosylhomocysteinase: ahcY (J4G43_035590).
4) L-Serine + L-Homocysteine <=> L-Cystathionine. Reaction R01290. No gene is listed for this step.

## GABA biosynthesis, eukaryotes, putrescine => GABA (module M00135, partly present)
1) Putrescine <=> N-Acetylputrescine. Reaction R01156. No gene is listed for this step.
2) N-Acetylputrescine <=> N4-Acetylaminobutanal. N-Acetylputrescine + H2O + Oxygen <=> N4-Acetylaminobutanal + Ammonia + Hydrogen peroxide (R04025, EC 1.4.3.4). Catalysed by monoamine oxidase: J4G43_001660, J4G43_007775.
3) N4-Acetylaminobutanal <=> 4-Acetamidobutanoate. N4-Acetylaminobutanal + NAD+ + H2O <=> 4-Acetamidobutanoate + NADH + H+ (R05050, EC 1.2.1.3). Catalysed by aldehyde dehydrogenase (NAD+): J4G43_007875, J4G43_016210, J4G43_020800, J4G43_034565.
4) 4-Acetamidobutanoate <=> 4-Aminobutanoate. Reaction R01987. No gene is listed for this step.

## Catecholamine biosynthesis, tyrosine => dopamine => noradrenaline => adrenaline (module M00042, partly present)
1) L-Tyrosine <=> 3,4-Dihydroxy-L-phenylalanine. L-Tyrosine + Oxygen <=> 3,4-Dihydroxy-L-phenylalanine + H2O (R00731, EC 1.14.18.1). Catalysed by tyrosinase: J4G43_027030, J4G43_047670.
2) 3,4-Dihydroxy-L-phenylalanine <=> Dopamine. 3,4-Dihydroxy-L-phenylalanine <=> Dopamine + CO2 (R02080, EC 4.1.1.28). Catalysed by aromatic-L-amino-acid/L-tryptophan decarboxylase: J4G43_035045.
3) Dopamine <=> L-Noradrenaline. Reaction R02535. No gene is listed for this step.
4) L-Noradrenaline <=> L-Adrenaline. Reaction R02533. No gene is listed for this step.

## Galactose degradation, Leloir pathway, galactose => alpha-D-glucose-1P (module M00632, partly present)
1) D-Galactose <=> alpha-D-Galactose (R10619, EC 5.1.3.3). Catalysed by aldose 1-epimerase: J4G43_018545.
2) alpha-D-Galactose <=> alpha-D-Galactose 1-phosphate. Reaction R01092. No gene is listed for this step.
3) alpha-D-Galactose 1-phosphate + UDP-glucose <=> UDP-alpha-D-galactose + D-Glucose 1-phosphate. Reaction R00955. No gene is listed for this step.
4) UDP-alpha-D-galactose <=> UDP-glucose. UDP-glucose <=> UDP-alpha-D-galactose (R00291, EC 5.1.3.2). Catalysed by UDP-glucose 4-epimerase: J4G43_001395, J4G43_017925, J4G43_018990, galE (J4G43_035515), J4G43_035880.

## Pectin degradation (module M00081, partly present)
1) Pectin <=> Pectate. Pectin + n H2O <=> n Methanol + Pectate (R02362, EC 3.1.1.11). Catalysed by pectinesterase: J4G43_044095.
2) Pectate <=> Digalacturonate. Pectate + H2O <=> Digalacturonate + Pectate (R02360, EC 3.2.1.15). Catalysed by polygalacturonase: J4G43_044100.
3) Digalacturonate <=> D-Galacturonate. Reaction R07413. No gene is listed for this step.

## Glycogen degradation, glycogen => glucose-6P (module M00855, partly present)
1) Starch <=> D-Glucose 1-phosphate. Starch + Orthophosphate <=> Amylose + D-Glucose 1-phosphate (R02111, EC 2.4.1.1). Catalysed by glycogen phosphorylase: J4G43_048730; 4-alpha-glucanotransferase: malQ (J4G43_041635).
2) D-Glucose 1-phosphate <=> D-Glucose 6-phosphate (R08639, EC 5.4.2.2). Catalysed by phosphoglucomutase: pgm; phosphomannomutase / phosphoglucomutase: J4G43_004200.

## UDP-L-FucNAc biosynthesis, UDP-GlcNAc => UDP-L-FucNAc (module M00923, partly present)
1) UDP-N-acetyl-alpha-D-glucosamine <=> UDP-2-acetamido-2,6-dideoxy-beta-L-arabino-hexos-4-ulose. UDP-N-acetyl-alpha-D-glucosamine <=> UDP-2-acetamido-2,6-dideoxy-beta-L-arabino-hexos-4-ulose + H2O (R09697, EC 4.2.1.115). Catalysed by UDP-N-acetylglucosamine 4,6-dehydratase: J4G43_053070.
2) UDP-2-acetamido-2,6-dideoxy-beta-L-arabino-hexos-4-ulose <=> UDP-2-acetamido-2,6-dideoxy-beta-L-lyxo-4-hexulose. Reaction R12553. No gene is listed for this step.
3) UDP-2-acetamido-2,6-dideoxy-beta-L-lyxo-4-hexulose <=> UDP-2-acetamido-2,6-dideoxy-beta-L-talose. Reaction R12552. No gene is listed for this step.
4) UDP-2-acetamido-2,6-dideoxy-beta-L-talose <=> UDP-N-acetyl-beta-L-fucosamine (R10676, EC 5.1.3.28). Catalysed by UDP-N-acetyl-L-fucosamine synthase: wecB (J4G43_053065).

## CDP-Abe biosynthesis, Glc-1P => CDP-Abe (module M01030, partly present)
1) D-Glucose 1-phosphate <=> CDP-glucose. CTP + D-Glucose 1-phosphate <=> Diphosphate + CDP-glucose (R00956, EC 2.7.7.33). Catalysed by glucose-1-phosphate cytidylyltransferase: rfbF (J4G43_035865).
2) CDP-glucose <=> CDP-4-dehydro-6-deoxy-D-glucose. CDP-glucose <=> CDP-4-dehydro-6-deoxy-D-glucose + H2O (R02426, EC 4.2.1.45). Catalysed by CDP-glucose 4,6-dehydratase: rfbG (J4G43_035860).
3) CDP-4-dehydro-6-deoxy-D-glucose <=> CDP-4-dehydro-3,6-dideoxy-D-glucose. Reaction R03391 or R03392. No gene is listed for this step.
4) CDP-4-dehydro-3,6-dideoxy-D-glucose <=> CDP-abequose. Reaction R08711. No gene is listed for this step.

## Further reactions
(25R)-3alpha,7alpha,12alpha-Trihydroxy-5beta-cholestan-26-oyl-CoA <=> (25S)-3alpha,7alpha,12alpha-Trihydroxy-5beta-cholestan-26-oyl-CoA (R08734, EC 5.1.99.4). Catalysed by alpha-methylacyl-CoA racemase: J4G43_003595.
(25R)-3alpha,7alpha-Dihydroxy-5beta-cholestanoyl-CoA <=> (25S)-3alpha,7alpha-Dihydroxy-5beta-cholestanoyl-CoA (R08739, EC 5.1.99.4). Catalysed by alpha-methylacyl-CoA racemase: J4G43_003595.
3-Oxopropanoate <=> 3-Hydroxypropanoate. 3-Hydroxypropanoate + NADP+ <=> 3-Oxopropanoate + NADPH + H+ (R09289, EC 1.1.1.-). Catalysed by 3-hydroxy acid dehydrogenase / malonic semialdehyde reductase: J4G43_019220.
3-Hydroxypropionyl-CoA <=> Propenoyl-CoA. 3-Hydroxypropionyl-CoA <=> Propenoyl-CoA + H2O (R03045, EC 4.2.1.17). Catalysed by enoyl-CoA hydratase: J4G43_017280; 3-hydroxyacyl-CoA dehydrogenase / enoyl-CoA hydratase / 3-hydroxybutyryl-CoA epimerase: J4G43_013330, J4G43_048690.
Propenoyl-CoA <=> Propanoyl-CoA. Propanoyl-CoA + NADP+ <=> Propenoyl-CoA + NADPH + H+ (R00919, EC 1.3.1.-). Catalysed by acrylyl-CoA reductase (NADPH): J4G43_014025.
3-Methylfumaryl-CoA <=> (3S)-Citramalyl-CoA. 3-Methylfumaryl-CoA + H2O <=> (3S)-Citramalyl-CoA (R09282, EC 4.2.1.153). Catalysed by 3-methylfumaryl-CoA hydratase: J4G43_011225.
Catechol <=> 2-Hydroxymuconate semialdehyde. Catechol + Oxygen <=> 2-Hydroxymuconate semialdehyde (R00816, EC 1.13.11.2). Catalysed by catechol 2,3-dioxygenase: J4G43_011070, J4G43_050980.
2-Hydroxymuconate <=> gamma-Oxalocrotonate (R03966, EC 5.3.2.6). Catalysed by 4-oxalocrotonate tautomerase: J4G43_008615, J4G43_029860, J4G43_031760, J4G43_035570.
4-Methylcatechol <=> 2-Hydroxy-5-methyl-cis,cis-muconic semialdehyde. 4-Methylcatechol + Oxygen <=> 2-Hydroxy-5-methyl-cis,cis-muconic semialdehyde (R05295, EC 1.13.11.2). Catalysed by catechol 2,3-dioxygenase: J4G43_011070, J4G43_050980.
2-Hydroxy-5-methyl-cis,cis-muconate <=> 2-Oxo-5-methyl-cis-muconate (R05389, EC 5.3.2.6). Catalysed by 4-oxalocrotonate tautomerase: J4G43_008615, J4G43_029860, J4G43_031760, J4G43_035570.
3-Oxo-OPC8-CoA <=> OPC6-CoA. OPC6-CoA + Acetyl-CoA <=> CoA + 3-Oxo-OPC8-CoA (R07891, EC 2.3.1.16). Catalysed by acetyl-CoA acyltransferase: J4G43_007190, J4G43_008990, J4G43_046780.
3-Oxo-OPC6-CoA <=> OPC4-CoA. OPC4-CoA + Acetyl-CoA <=> CoA + 3-Oxo-OPC6-CoA (R07895, EC 2.3.1.16). Catalysed by acetyl-CoA acyltransferase: J4G43_007190, J4G43_008990, J4G43_046780.
3-Oxo-OPC4-CoA <=> (+)-7-Isojasmonic acid CoA. (+)-7-Isojasmonic acid CoA + Acetyl-CoA <=> CoA + 3-Oxo-OPC4-CoA (R07899, EC 2.3.1.16). Catalysed by acetyl-CoA acyltransferase: J4G43_007190, J4G43_008990, J4G43_046780.
Acetoacetyl-CoA <=> (R)-3-Hydroxybutanoyl-CoA. (R)-3-Hydroxybutanoyl-CoA + NADP+ <=> Acetoacetyl-CoA + NADPH + H+ (R01977, EC 1.1.1.36). Catalysed by acetoacetyl-CoA reductase: phbB (J4G43_050490).
(2S)-Ethylmalonyl-CoA <=> (2R)-Ethylmalonyl-CoA (R09979, EC 5.1.99.1). Catalysed by methylmalonyl-CoA/ethylmalonyl-CoA epimerase: mce.
2-Oxoglutarate <=> L-Glutamate. L-Glutamate + NADP+ + H2O <=> 2-Oxoglutarate + Ammonia + NADPH + H+ (R00248, EC 1.4.1.13, 1.4.1.3). Catalysed by glutamate dehydrogenase (NAD(P)+): J4G43_022655; glutamate synthase (NADPH) large chain: gltB (J4G43_007510); glutamate synthase (NADPH) small chain: J4G43_007505.
5-Methylthio-D-ribose <=> S-Methyl-5-thio-D-ribose 1-phosphate. ATP + 5-Methylthio-D-ribose <=> ADP + S-Methyl-5-thio-D-ribose 1-phosphate (R04143, EC 2.7.1.100). Catalysed by 5-methylthioribose kinase: mtnK (J4G43_029585).
5'-Methylthioadenosine <=> S-Methyl-5-thio-D-ribose 1-phosphate. 5'-Methylthioadenosine + Orthophosphate <=> Adenine + S-Methyl-5-thio-D-ribose 1-phosphate (R01402, EC 2.4.2.28). Catalysed by 5'-methylthioadenosine phosphorylase: J4G43_051295; purine-nucleoside/S-methyl-5'-thioadenosine phosphorylase / adenosine deaminase: pgeF.
S-Methyl-5-thio-D-ribose 1-phosphate <=> S-Methyl-5-thio-D-ribulose 1-phosphate (R04420, EC 5.3.1.23). Catalysed by methylthioribose-1-phosphate isomerase: mtnA (J4G43_051290).
Geranylgeranyl diphosphate <=> Prephytoene diphosphate. 2 Geranylgeranyl diphosphate <=> Diphosphate + Prephytoene diphosphate (R02065, EC 2.5.1.32). Catalysed by 15-cis-phytoene synthase: J4G43_028590.
Prephytoene diphosphate <=> 15-cis-Phytoene. Prephytoene diphosphate <=> Diphosphate + 15-cis-Phytoene (R04218, EC 2.5.1.32). Catalysed by 15-cis-phytoene synthase: J4G43_028590.
(5S,6S)-6-Amino-5-hydroxycyclohexa-1,3-diene-1-carboxylate <=> (1R,6S)-6-Amino-5-oxocyclohex-2-ene-1-carboxylate (R09707, EC 5.3.3.17). Catalysed by trans-2,3-dihydro-3-hydroxyanthranilate isomerase: J4G43_033865.
5-Methylphenazine-1-carboxylate <=> Pyocyanine. 5-Methylphenazine-1-carboxylate + NADH + Oxygen <=> Pyocyanine + NAD+ + CO2 + H2O (R11346, EC 1.14.13.218). Catalysed by 5-methylphenazine-1-carboxylate 1-monooxygenase: J4G43_013775, J4G43_036435.
Dolichyl phosphate D-mannose + [Protein]-L-serine <=> (Man)1 (Ser/Thr)1. Dolichyl phosphate D-mannose + [Protein]-L-serine <=> Dolichyl phosphate + G13027 (R07620, EC 2.4.1.109). Catalysed by dolichyl-phosphate-mannose-protein mannosyltransferase: J4G43_013265.
5-Oxopentanoate <=> Glutarate. 5-Oxopentanoate + NAD+ + H2O <=> Glutarate + NADH + H+ (R02401, EC 1.2.1.20). Catalysed by succinate-semialdehyde dehydrogenase / glutarate-semialdehyde dehydrogenase: J4G43_000150, J4G43_014795.
Glutaryl-CoA <=> Crotonoyl-CoA. Glutaryl-CoA + Electron-transferring flavoprotein <=> Crotonoyl-CoA + Reduced electron-transferring flavoprotein + CO2 (R02488, EC 1.3.8.6). Catalysed by glutaryl-CoA dehydrogenase: J4G43_014460.
D-Lysine <=> 6-Amino-2-oxohexanoate (R13034). Catalysed by D-lysine oxidase: J4G43_024745.
L-2-Aminoadipate <=> 2-Oxoadipate. L-2-Aminoadipate + 2-Oxoglutarate <=> 2-Oxoadipate + L-Glutamate (R01939, EC 2.6.1.39). Catalysed by 2-aminoadipate transaminase: J4G43_014435.
D-Ribulose 1-phosphate <=> Glycerone phosphate. D-Ribulose 1-phosphate <=> Glycerone phosphate + Glycolaldehyde (R12696, EC 4.1.2.17). Catalysed by L-fuculose-phosphate aldolase: J4G43_036895, J4G43_042590.
Demethylmenaquinol <=> Menaquinol. Demethylmenaquinol + S-Adenosyl-L-methionine <=> Menaquinol + S-Adenosyl-L-homocysteine (R09736, EC 2.1.1.163). Catalysed by demethylmenaquinone methyltransferase / 2-methoxy-6-polyprenyl-1,4-benzoquinol methylase: ubiE.
D-Xylulose <=> D-Xylulose 5-phosphate. ATP + D-Xylulose <=> ADP + D-Xylulose 5-phosphate (R01639, EC 2.7.1.17). Catalysed by xylulokinase: xylB (J4G43_003995), xylB (J4G43_019110).
Coproporphyrin III <=> Fe-coproporphyrin III. Fe-coproporphyrin III + 2 H+ <=> Coproporphyrin III + Fe2+ (R11329, EC 4.99.1.9). Catalysed by protoporphyrin/coproporphyrin ferrochelatase: hemH.
L-Galactose <=> L-Galactono-1,4-lactone. L-Galactose + NAD+ <=> L-Galactono-1,4-lactone + NADH + H+ (R07675, EC 1.1.1.122). Catalysed by D-threo-aldose 1-dehydrogenase: J4G43_004030, J4G43_040065.
Glycine <=> 5-Aminolevulinate. Succinyl-CoA + Glycine <=> 5-Aminolevulinate + CoA + CO2 (R00830, EC 2.3.1.37). Catalysed by 5-aminolevulinate synthase: hemA (J4G43_048445).
Sirohydrochlorin <=> Siroheme. Siroheme + 2 H+ <=> Fe2+ + Sirohydrochlorin (R02864, EC 4.99.1.4). Catalysed by uroporphyrin-III C-methyltransferase / precorrin-2 dehydrogenase / sirohydrochlorin ferrochelatase: cysG.
N-Acetyl-L-citrulline <=> L-Citrulline. N-Acetyl-L-citrulline + H2O <=> Acetate + L-Citrulline (R09107, EC 3.5.1.16). Catalysed by acetylornithine deacetylase: J4G43_023640, argE.
Anthraniloyl-CoA <=> 2-Methylquinolin-4-ol. Anthraniloyl-CoA + 2 Malonyl-CoA <=> 2-Methylquinolin-4-ol + 3 CO2 + 3 CoA (R12049, EC 2.3.1.-). Catalysed by acyl carrier protein: J4G43_023210.
Indoleglycerol phosphate <=> Indole. Indoleglycerol phosphate <=> Indole + D-Glyceraldehyde 3-phosphate (R02340, EC 4.2.1.20). Catalysed by tryptophan synthase alpha chain: trpA; tryptophan synthase beta chain: trpB.
Nitrogen <=> Ammonia. 16 ATP + Nitrogen + 8 Reduced ferredoxin + 8 H+ + 16 H2O <=> 16 Orthophosphate + 16 ADP + 8 Oxidized ferredoxin + 2 Ammonia + Hydrogen (R05185, EC 1.18.6.1). Catalysed by nitrogenase molybdenum-iron protein alpha chain: nifD (J4G43_045280); nitrogenase iron protein NifH: nifH (J4G43_045160); nitrogenase molybdenum-iron protein beta chain: nifK (J4G43_045275).
Acetate <=> Acetyl-CoA. ATP + Acetate + CoA <=> AMP + Diphosphate + Acetyl-CoA (R00235, EC 6.2.1.1). Catalysed by acetyl-CoA synthetase: acs (J4G43_001485), J4G43_010760, J4G43_022175.
L-Gulonate <=> L-Gulono-1,4-lactone. L-Gulono-1,4-lactone + H2O <=> L-Gulonate (R02933, EC 3.1.1.17). Catalysed by gluconolactonase: J4G43_003365, J4G43_016170, J4G43_016215, J4G43_016895, J4G43_019375, J4G43_038265, J4G43_041260.
5,10-Methylenetetrahydrofolate <=> 5-Methyltetrahydrofolate. 5-Methyltetrahydrofolate + NAD+ <=> 5,10-Methylenetetrahydrofolate + NADH + H+ (R07168, EC 1.5.1.54). Catalysed by methylenetetrahydrofolate reductase (NADH): metF (J4G43_046720).
Thiamin monophosphate <=> Thiamine. Thiamin monophosphate + H2O <=> Thiamine + Orthophosphate (R02135, EC 3.1.3.1). Catalysed by alkaline phosphatase: J4G43_001745.
L-Tryptophan <=> Tryptamine. L-Tryptophan <=> Tryptamine + CO2 (R00685, EC 4.1.1.105, 4.1.1.28). Catalysed by aromatic-L-amino-acid/L-tryptophan decarboxylase: J4G43_035045.
2-trans,6-trans-Farnesal <=> Farnesoic acid. 2-trans,6-trans-Farnesal + NAD+ + H2O <=> Farnesoic acid + NADH + H+ (R08146, EC 1.2.1.3). Catalysed by aldehyde dehydrogenase (NAD+): J4G43_007875, J4G43_016210, J4G43_020800, J4G43_034565.
L-Threonine <=> 2-Oxobutanoate. L-Threonine <=> 2-Oxobutanoate + Ammonia (R00996, EC 4.3.1.19). Catalysed by threonine dehydratase: J4G43_028585, J4G43_035330, J4G43_038650.
7,8-Dihydroneopterin 3'-triphosphate <=> 6-Pyruvoyltetrahydropterin. 7,8-Dihydroneopterin 3'-triphosphate <=> 6-Pyruvoyltetrahydropterin + Triphosphate (R04286, EC 4.2.3.12). Catalysed by 6-pyruvoyltetrahydropterin/6-carboxytetrahydropterin synthase: J4G43_013660.
L-Tyrosine <=> Tyramine. L-Tyrosine <=> Tyramine + CO2 (R00736, EC 4.1.1.28). Catalysed by aromatic-L-amino-acid/L-tryptophan decarboxylase: J4G43_035045.
Ammonia <=> L-Glutamine. ATP + L-Glutamate + Ammonia <=> ADP + Orthophosphate + L-Glutamine (R00253, EC 6.3.1.2). Catalysed by glutamine synthetase: J4G43_003725, J4G43_023720, glnA (J4G43_029840).
(2R)-3-Sulfolactate <=> 3-Sulfopyruvate. (2R)-3-Sulfolactate + NAD+ <=> 3-Sulfopyruvate + NADH + H+ (R07136, EC 1.1.1.37). Catalysed by malate dehydrogenase: mdh.
N(gamma)-Acetyldiaminobutyrate <=> Ectoine. N(gamma)-Acetyldiaminobutyrate <=> H2O + Ectoine (R06979, EC 4.2.1.108). Catalysed by L-ectoine synthase: J4G43_043440.
3-Oxopropanoate <=> Acetyl-CoA. 3-Oxopropanoate + CoA + NAD+ <=> Acetyl-CoA + CO2 + NADH + H+ (R00705, EC 1.2.1.18, 1.2.1.27). Catalysed by malonate-semialdehyde dehydrogenase (acetylating) / methylmalonate-semialdehyde dehydrogenase: J4G43_020460, J4G43_022155.
3-Oxopropanoate <=> Acetyl-CoA. 3-Oxopropanoate + CoA + NADP+ <=> Acetyl-CoA + CO2 + NADPH + H+ (R00706, EC 1.2.1.18). Catalysed by malonate-semialdehyde dehydrogenase (acetylating) / methylmalonate-semialdehyde dehydrogenase: J4G43_020460, J4G43_022155.
2-Hydroxy-5-carboxymethylmuconate semialdehyde <=> 5-Carboxymethyl-2-hydroxymuconate. 2-Hydroxy-5-carboxymethylmuconate semialdehyde + NAD+ + H2O <=> 5-Carboxymethyl-2-hydroxymuconate + NADH + H+ (R04418, EC 1.2.1.60). Catalysed by 5-carboxymethyl-2-hydroxymuconic-semialdehyde dehydrogenase: hpaE (J4G43_016950).
5-Carboxymethyl-2-hydroxymuconate <=> 5-Carboxy-2-oxohept-3-enedioate (R04379, EC 5.3.3.10). Catalysed by 5-carboxymethyl-2-hydroxymuconate isomerase: J4G43_016955.
3-Aminopropanal <=> beta-Alanine. 3-Aminopropanal + NAD+ + H2O <=> beta-Alanine + NADH + H+ (R00904, EC 1.2.1.3). Catalysed by aldehyde dehydrogenase (NAD+): J4G43_007875, J4G43_016210, J4G43_020800, J4G43_034565.
8-Amino-7-(carboxyamino)nonanoate <=> Dethiobiotin. 8-Amino-7-(carboxyamino)nonanoate + ATP <=> Dethiobiotin + ADP + Orthophosphate (R12934, EC 6.3.3.3). Catalysed by dethiobiotin synthetase: bioD.
L-Histidine <=> Hercynine. L-Histidine + 3 S-Adenosyl-L-methionine + H+ <=> Hercynine + 3 S-Adenosyl-L-homocysteine (R01169, EC 2.1.1.44). Catalysed by L-histidine Nalpha-methyltransferase: egtD (J4G43_034240), egtD (J4G43_047820).
UDP-N-acetyl-2-amino-2-deoxy-D-glucuronate <=> UDP-2-acetamido-2-deoxy-alpha-D-ribo-hex-3-uluronate. UDP-N-acetyl-2-amino-2-deoxy-D-glucuronate + NAD+ <=> UDP-2-acetamido-2-deoxy-alpha-D-ribo-hex-3-uluronate + NADH + H+ (R10140, EC 1.1.1.335). Catalysed by UDP-N-acetyl-2-amino-2-deoxyglucuronate dehydrogenase: J4G43_038005.
UDP-2-acetamido-2-deoxy-alpha-D-ribo-hex-3-uluronate <=> UDP-2-acetamido-3-amino-2,3-dideoxy-alpha-D-glucuronate. UDP-2-acetamido-2-deoxy-alpha-D-ribo-hex-3-uluronate + L-Glutamate <=> UDP-2-acetamido-3-amino-2,3-dideoxy-alpha-D-glucuronate + 2-Oxoglutarate (R10141, EC 2.6.1.98). Catalysed by UDP-2-acetamido-2-deoxy-ribo-hexuluronate aminotransferase: J4G43_035430.
1D-myo-Inositol 3-phosphate <=> myo-Inositol. 1D-myo-Inositol 3-phosphate + H2O <=> myo-Inositol + Orthophosphate (R01187, EC 3.1.3.25). Catalysed by myo-inositol-1(or 4)-monophosphatase: J4G43_008305, J4G43_046230.
gamma-L-Glutamylputrescine <=> gamma-Glutamyl-gamma-aminobutyraldehyde. gamma-L-Glutamylputrescine + H2O + Oxygen <=> gamma-Glutamyl-gamma-aminobutyraldehyde + Ammonia + Hydrogen peroxide (R07415, EC 1.4.3.-). Catalysed by gamma-glutamylputrescine oxidase: J4G43_042050.
5-Hydroxy-L-tryptophan <=> Serotonin. 5-Hydroxy-L-tryptophan <=> Serotonin + CO2 (R02701, EC 4.1.1.28). Catalysed by aromatic-L-amino-acid/L-tryptophan decarboxylase: J4G43_035045.
1-Acyl-sn-glycerol 3-phosphate <=> Phosphatidate. Phosphatidate + CoA <=> 1-Acyl-sn-glycerol 3-phosphate + Acyl-CoA (R02241, EC 2.3.1.51). Catalysed by 1-acyl-sn-glycerol-3-phosphate acyltransferase: J4G43_006970.
1,2-Diacyl-sn-glycerol <=> Triacylglycerol. Triacylglycerol + CoA <=> 1,2-Diacyl-sn-glycerol + Acyl-CoA (R02251, EC 2.3.1.20). Catalysed by wax synthase / diacylglycerol O-acyltransferase: J4G43_016490.
1-Pyrroline-4-hydroxy-2-carboxylate <=> 2,5-Dioxopentanoate. 1-Pyrroline-4-hydroxy-2-carboxylate + H2O <=> 2,5-Dioxopentanoate + Ammonia (R02280, EC 3.5.4.22). Catalysed by 1-pyrroline-4-hydroxy-2-carboxylate deaminase: J4G43_025490.
2,5-Dioxopentanoate <=> 2-Oxoglutarate. 2,5-Dioxopentanoate + NADP+ + H2O <=> 2-Oxoglutarate + NADPH + H+ (R00264, EC 1.2.1.3). Catalysed by aldehyde dehydrogenase (NAD+): J4G43_007875, J4G43_016210, J4G43_020800, J4G43_034565.
L-Lysine <=> N6-Hydroxy-L-lysine. L-Lysine + Oxygen + NADPH + H+ <=> N6-Hydroxy-L-lysine + NADP+ + H2O (R00448, EC 1.14.13.59). Catalysed by lysine N6-hydroxylase: J4G43_043230.
D-glycero-alpha-D-manno-Heptose 1,7-bisphosphate <=> D-glycero-alpha-D-manno-Heptose 1-phosphate. D-glycero-alpha-D-manno-Heptose 1,7-bisphosphate + H2O <=> D-glycero-alpha-D-manno-Heptose 1-phosphate + Orthophosphate (R09771, EC 3.1.3.83). Catalysed by D-glycero-D-manno-heptose 1,7-bisphosphate phosphatase: J4G43_035720.
Prephenate <=> 3-(4-Hydroxyphenyl)pyruvate. Prephenate + NAD+ <=> 3-(4-Hydroxyphenyl)pyruvate + CO2 + NADH + H+ (R01728, EC 1.3.1.12). Catalysed by cyclohexadieny/prephenate dehydrogenase: J4G43_006985.
L-Arogenate <=> L-Tyrosine. L-Arogenate + NAD+ <=> L-Tyrosine + CO2 + NADH + H+ (R00732, EC 1.3.1.43). Catalysed by cyclohexadieny/prephenate dehydrogenase: J4G43_006985.
L-Arogenate <=> L-Phenylalanine. L-Arogenate <=> L-Phenylalanine + H2O + CO2 (R00691, EC 4.2.1.51, 4.2.1.91). Catalysed by cyclohexadienyl dehydratase: J4G43_027435; prephenate dehydratase: J4G43_046710.
Methanol <=> Formaldehyde. Methanol + 2 Ferricytochrome cL <=> Formaldehyde + 2 Ferrocytochrome cL + 2 H+ (R01146, EC 1.1.2.10). Catalysed by lanthanide-dependent methanol dehydrogenase: J4G43_037130.
GDP-4-dehydro-6-deoxy-D-mannose <=> GDP-L-fucose. GDP-L-fucose + NADP+ <=> GDP-4-dehydro-6-deoxy-D-mannose + NADPH + H+ (R05692, EC 1.1.1.271). Catalysed by GDP-L-fucose synthase: J4G43_013110, J4G43_045630.
Hexadecanoic acid <=> Palmitoyl-CoA. ATP + Hexadecanoic acid + CoA <=> AMP + Palmitoyl-CoA + Diphosphate (R01280, EC 6.2.1.3). Catalysed by long-chain-fatty-acid---CoA ligase: J4G43_006260, J4G43_006835, J4G43_016870, J4G43_035680, pimA (J4G43_046785), J4G43_048200.
Ubiquinone + NADH + H+ => Ubiquinol + NAD+. Ubiquinone + NADH + H+ + 4 H+ <=> Ubiquinol + NAD+ + 4 H+ (R11945, EC 7.1.1.2). Catalysed by NADH-quinone oxidoreductase subunit A: J4G43_029690; NADH-quinone oxidoreductase subunit B: J4G43_029685; NADH-quinone oxidoreductase subunit C: J4G43_029680; NADH-quinone oxidoreductase subunit D: J4G43_029675; NADH-quinone oxidoreductase subunit E: nuoE (J4G43_029665); NADH-quinone oxidoreductase subunit F: nuoF (J4G43_029655); NADH-quinone oxidoreductase subunit G: nuoG (J4G43_029650); NADH-quinone oxidoreductase subunit H: nuoH (J4G43_029645); NADH-quinone oxidoreductase subunit I: nuoI (J4G43_029640); NADH-quinone oxidoreductase subunit J: J4G43_029635; NADH-quinone oxidoreductase subunit K: nuoK (J4G43_029630); NADH-quinone oxidoreductase subunit L: nuoL (J4G43_029625); NADH-quinone oxidoreductase subunit M: J4G43_029620; NADH-quinone oxidoreductase subunit N: nuoN (J4G43_029615).
D-Ribose 5-phosphate <=> 5-Phospho-alpha-D-ribose 1-diphosphate. ATP + D-Ribose 5-phosphate <=> AMP + 5-Phospho-alpha-D-ribose 1-diphosphate (R01049, EC 2.7.6.1). Catalysed by ribose-phosphate pyrophosphokinase: J4G43_008690.
